Ether lipid metabolism - Roseateles sp. L2-2
KEGG pathway rog00565
Organism: Roseateles sp. L2-2 (Prokaryotes > Bacteria > Betaproteobacteria > Roseateles)
The steps and any description are KEGG's general ones. This genome's genes are matched to them by orthology.
Only part of this genome's gene assignments is listed here.
Class: Metabolism > Lipid metabolism

Reactions:
- O-1-Alk-1-enyl-2-acyl-sn-glycero-3-phosphoethanolamine => 1-Alkenyl-2-acylglycerol. O-1-Alk-1-enyl-2-acyl-sn-glycero-3-phosphoethanolamine + H2O <=> 1-Alkenyl-2-acylglycerol + Ethanolamine phosphate (R07381, EC 3.1.4.3). Catalysed by phospholipase C: ACQZ13_06005, ACQZ13_28000.
